GCA_001729785.1 (dienerlab/2026_strain_course): S-methyl-5-thio-alpha-D-ribose 1-phosphate degradation III
Organism: an organism or community that the file does not name
6 reactions and 5 genes.

1. O-acetyl-L-homoserine:methanethiol 3-amino-3-carboxypropyltransferase, EC 2.5.1.49
   MTTL + O-Acetyl-L-homoserine → H+ + L-Methionine + Acetate  (cytosol)
   Genes: CP017183_1_1833

2. O-acetyl-L-homoserine:hydrogen sulfide S-(3-amino-3-carboxypropyl)transferase, EC 2.5.1.49
   O-Acetyl-L-homoserine + H2S → Acetate + Homocysteine  (cytosol)
   Genes: CP017183_1_1833

3. 5-Methylthio-5-deoxy-D-ribose-1-phosphate ketol-isomerase, EC 5.3.1.23
   methylthioribose-1-phosphate ⇌ methylthioribulose-1-phosphate  (cytosol)
   Genes: CP017183_1_1140

4. O3-acetyl-L-serine:thiosulfate 2-amino-2-carboxyethyltransferase (reducing, L-cysteine-forming), EC 2.5.1.47
   O-Acetyl-L-serine + H2S2O3 + trdrd → H+ + Acetate + L-Cysteine + Sulfite + trdox  (cytosol)
   Genes: CP017183_1_1833 or CP017183_1_1834 or CP017183_1_3048 or CP017183_1_3053

5. S-methyl-5-thioribose-1-phosphate isomerase, EC 5.3.1.23
   5-Deoxyribose-1-phosphate ⇌ 5-deoxy-D-ribulose-1-phosphate-c0  (cytosol)
   Genes: CP017183_1_1140

6. 5-deoxyribulose-1-phosphate aldolase, EC 4.1.2.62
   5-deoxy-D-ribulose-1-phosphate-c0 ⇌ Acetaldehyde + Glycerone-phosphate  (cytosol)

Genes: CP017183_1_1833, CP017183_1_1140, CP017183_1_1834, CP017183_1_3048, CP017183_1_3053